Pathway: Biosynthesis of amino acids - Flagellimonas ulvae
KEGG pathway fue01230
Organism: Flagellimonas ulvae (Prokaryotes > Bacteria > Bacteroidota > Flagellimonas)
The steps and any description are KEGG's general ones. This genome's genes are matched to them by orthology.
Only part of this genome's gene assignments is listed here.
Class: Pathway map

This map presents a modular architecture of the biosynthesis pathways of twenty amino acids, which may be viewed as consisting of the core part and its extensions. The core part is the KEGG module for conversion of three-carbon compounds from glyceraldehyde-3P to pyruvate, together with the pathways around serine and glycine. This KEGG module is the most conserved one in the KEGG MODULE database and is found in almost all the completely sequenced genomes. The extensions are the pathways containing the reaction modules RM001, RM033, RM032, and RM002 for biosynthesis of branched-chain amino acids (left) and basic amino acids (bottom), and the pathways for biosynthesis of histidine and aromatic amino acids (top right). It is interesting to note that the so-called essential amino acids that cannot be synthesized in human and other organisms generally appear in these extensions. Furthermore, the bottom extension of basic amino acids appears to be most divergent containing multiple pathways for lysine biosynthesis and multiple gene sets for arginine biosynthesis.

## Isoleucine biosynthesis, pyruvate => 2-oxobutanoate (module M00535, complete in this genome)
1. Pyruvate => (R)-2-Methylmalate. Reaction R07399.
2. (R)-2-Methylmalate => 2-Methylmaleate. (R)-2-Methylmalate <=> 2-Methylmaleate + H2O (R03896, EC 4.2.1.35). Catalysed by 3-isopropylmalate/(R)-2-methylmalate dehydratase small subunit: leuD (ACOKFD_03905).
3. 2-Methylmaleate => D-erythro-3-Methylmalate. 2-Methylmaleate + H2O <=> D-erythro-3-Methylmalate (R03898, EC 4.2.1.35). Catalysed by 3-isopropylmalate/(R)-2-methylmalate dehydratase small subunit: leuD.
4. D-erythro-3-Methylmalate => 2-Oxobutanoate. 2-Oxobutanoate + CO2 + NADH + H+ <=> D-erythro-3-Methylmalate + NAD+ (R00994, EC 1.1.1.85). Catalysed by 3-isopropylmalate dehydrogenase: leuB (ACOKFD_03915).

## Further reactions
- Pyruvate => (S)-2-Acetolactate. (S)-2-Acetolactate + CO2 <=> 2 Pyruvate (R00226, EC 2.2.1.6). Catalysed by acetolactate synthase I/III small subunit: ilvN (ACOKFD_03935).
- 2-Oxobutanoate => (S)-2-Aceto-2-hydroxybutanoate. Pyruvate + 2-Oxobutanoate <=> (S)-2-Aceto-2-hydroxybutanoate + CO2 (R08648, EC 2.2.1.6). Catalysed by acetolactate synthase I/III small subunit: ilvN.
- L-Aspartate => 4-Phospho-L-aspartate. ATP + L-Aspartate <=> ADP + 4-Phospho-L-aspartate (R00480, EC 2.7.2.4). Catalysed by bifunctional aspartokinase / homoserine dehydrogenase 1: thrA (ACOKFD_00850), thrA (ACOKFD_17460).
- (2S,4S)-4-Hydroxy-2,3,4,5-tetrahydrodipicolinate => 2,3,4,5-Tetrahydrodipicolinate. 2,3,4,5-Tetrahydrodipicolinate + NAD+ + H2O <=> (2S,4S)-4-Hydroxy-2,3,4,5-tetrahydrodipicolinate + NADH + H+ (R04198, EC 1.17.1.8). Catalysed by 4-hydroxy-tetrahydrodipicolinate reductase: dapB (ACOKFD_05755).
- (2S,4S)-4-Hydroxy-2,3,4,5-tetrahydrodipicolinate => 2,3,4,5-Tetrahydrodipicolinate. 2,3,4,5-Tetrahydrodipicolinate + NADP+ + H2O <=> (2S,4S)-4-Hydroxy-2,3,4,5-tetrahydrodipicolinate + NADPH + H+ (R04199, EC 1.17.1.8). Catalysed by 4-hydroxy-tetrahydrodipicolinate reductase: dapB.
- L-Aspartate 4-semialdehyde => L-Homoserine. L-Homoserine + NAD+ <=> L-Aspartate 4-semialdehyde + NADH + H+ (R01773, EC 1.1.1.3). Catalysed by bifunctional aspartokinase / homoserine dehydrogenase 1: thrA.
- L-Aspartate 4-semialdehyde => L-Homoserine. L-Homoserine + NADP+ <=> L-Aspartate 4-semialdehyde + NADPH + H+ (R01775, EC 1.1.1.3). Catalysed by bifunctional aspartokinase / homoserine dehydrogenase 1: thrA.
- N-Acetyl-L-glutamate 5-phosphate => N-Acetyl-L-glutamate 5-semialdehyde. N-Acetyl-L-glutamate 5-semialdehyde + Orthophosphate + NADP+ <=> N-Acetyl-L-glutamate 5-phosphate + NADPH + H+ (R03443, EC 1.2.1.38). Catalysed by N-acetyl-gamma-glutamyl-phosphate reductase: argC (ACOKFD_09880).
- 2-Dehydro-3-deoxy-D-arabino-heptonate 7-phosphate => 3-Dehydroquinate. 2-Dehydro-3-deoxy-D-arabino-heptonate 7-phosphate <=> 3-Dehydroquinate + Orthophosphate (R03083, EC 4.2.3.4). Catalysed by 3-dehydroquinate synthase: aroB (ACOKFD_02610).
- 3-Dehydroquinate => 3-Dehydroshikimate. 3-Dehydroquinate <=> 3-Dehydroshikimate + H2O (R03084, EC 4.2.1.10). Catalysed by 3-dehydroquinate dehydratase II: aroQ (ACOKFD_00305).
- Glycerone phosphate <=> D-Glyceraldehyde 3-phosphate. D-Glyceraldehyde 3-phosphate <=> Glycerone phosphate (R01015, EC 5.3.1.1). Catalysed by triosephosphate isomerase (TIM): tpiA (ACOKFD_07045).
- D-Glyceraldehyde 3-phosphate <=> 3-Phospho-D-glyceroyl phosphate. D-Glyceraldehyde 3-phosphate + Orthophosphate + NAD+ <=> 3-Phospho-D-glyceroyl phosphate + NADH + H+ (R01061, EC 1.2.1.12). Catalysed by glyceraldehyde 3-phosphate dehydrogenase (phosphorylating): gap (ACOKFD_01340).
- Phosphoenolpyruvate => Pyruvate. ATP + Pyruvate <=> ADP + Phosphoenolpyruvate (R00200, EC 2.7.1.40). Catalysed by pyruvate kinase: pyk (ACOKFD_11485).
- L-Methionine => S-Adenosyl-L-methionine. Orthophosphate + Diphosphate + S-Adenosyl-L-methionine <=> ATP + L-Methionine + H2O (R00177, EC 2.5.1.6). Catalysed by S-adenosylmethionine synthetase: metK (ACOKFD_17440).
- D-Fructose 6-phosphate <=> D-Fructose 1,6-bisphosphate. ATP + D-Fructose 6-phosphate <=> ADP + D-Fructose 1,6-bisphosphate (R00756, EC 2.7.1.11). Catalysed by 6-phosphofructokinase 1: pfkA (ACOKFD_01335).
- 3-Phosphonooxypyruvate <=> O-Phospho-L-serine. O-Phospho-L-serine + 2-Oxoglutarate <=> 3-Phosphonooxypyruvate + L-Glutamate (R04173, EC 2.6.1.52). Catalysed by phosphoserine aminotransferase: serC (ACOKFD_02540).
- D-erythro-1-(Imidazol-4-yl)glycerol 3-phosphate => 3-(Imidazol-4-yl)-2-oxopropyl phosphate. D-erythro-1-(Imidazol-4-yl)glycerol 3-phosphate <=> 3-(Imidazol-4-yl)-2-oxopropyl phosphate + H2O (R03457, EC 4.2.1.19). Catalysed by imidazoleglycerol-phosphate dehydratase / histidinol-phosphatase: hisB (ACOKFD_02715).
- L-Histidinol phosphate => L-Histidinol. L-Histidinol phosphate + H2O <=> L-Histidinol + Orthophosphate (R03013, EC 3.1.3.15). Catalysed by imidazoleglycerol-phosphate dehydratase / histidinol-phosphatase: hisB.
- alpha-Isopropylmalate => (2R,3S)-3-Isopropylmalate. (2R,3S)-3-Isopropylmalate <=> alpha-Isopropylmalate (R10170, EC 4.2.1.33). Catalysed by 3-isopropylmalate/(R)-2-methylmalate dehydratase small subunit: leuD.
- (2R,3S)-3-Isopropylmalate => 4-Methyl-2-oxopentanoate. (2R,3S)-3-Isopropylmalate + NAD+ <=> 4-Methyl-2-oxopentanoate + CO2 + NADH + H+ (R10052, EC 1.1.1.85). Catalysed by 3-isopropylmalate dehydrogenase: leuB.
- L-Aspartate => L-Asparagine. ATP + L-Aspartate + L-Glutamine + H2O <=> AMP + Diphosphate + L-Asparagine + L-Glutamate (R00578, EC 6.3.5.4). Catalysed by asparagine synthase (glutamine-hydrolysing): asnB (ACOKFD_07240).
- L-Glutamine => L-Glutamate. 2 L-Glutamate + NADP+ <=> L-Glutamine + 2-Oxoglutarate + NADPH + H+ (R00114, EC 1.4.1.13). Catalysed by glutamate synthase (NADPH) large chain: gltB (ACOKFD_08930).

## Modules complete in this genome
- Isoleucine biosynthesis, pyruvate => 2-oxobutanoate (M00535)
